A KEGG organism pathway
Organism: Algimonas porphyrae (Prokaryotes > Bacteria > Alphaproteobacteria > Algimonas)
The steps and any description are KEGG's general ones. This genome's genes are matched to them by orthology.
Only part of this genome's gene assignments is listed here. (part 1 of 2)

[Reaction sequence 1]
Step 1: Pyruvate <=> (S)-2-Acetolactate. (S)-2-Acetolactate + CO2 <=> 2 Pyruvate (R00226, EC 2.2.1.6). Catalysed by acetolactate synthase I/II/III large subunit: ilvG (AB6B39_14875); acetolactate synthase II small subunit: AB6B39_14885.
Step 2: (S)-2-Acetolactate <=> 3-Hydroxy-3-methyl-2-oxobutanoic acid (R05071, EC 1.1.1.86). Catalysed by ketol-acid reductoisomerase: ilvC (AB6B39_14865).
Step 3: 3-Hydroxy-3-methyl-2-oxobutanoic acid <=> (R)-2,3-Dihydroxy-3-methylbutanoate. (R)-2,3-Dihydroxy-3-methylbutanoate + NADP+ <=> 3-Hydroxy-3-methyl-2-oxobutanoic acid + NADPH + H+ (R04440, EC 1.1.1.86). Catalysed by ketol-acid reductoisomerase: ilvC.
Alternative to steps 2-3: (S)-2-Acetolactate => (R)-2,3-Dihydroxy-3-methylbutanoate. (R)-2,3-Dihydroxy-3-methylbutanoate + NADP+ <=> (S)-2-Acetolactate + NADPH + H+ (R04439, EC 1.1.1.86). Catalysed by ketol-acid reductoisomerase: ilvC.
Step 4: (R)-2,3-Dihydroxy-3-methylbutanoate <=> 3-Methyl-2-oxobutanoic acid. (R)-2,3-Dihydroxy-3-methylbutanoate <=> 3-Methyl-2-oxobutanoic acid + H2O (R04441, EC 4.2.1.9). Catalysed by dihydroxy-acid dehydratase: AB6B39_14860.
Step 5: 3-Methyl-2-oxobutanoic acid <=> L-Valine. L-Valine + 2-Oxoglutarate <=> 3-Methyl-2-oxobutanoic acid + L-Glutamate (R01214, EC 2.6.1.42). Catalysed by branched-chain amino acid aminotransferase: AB6B39_10425.
Step 6: New starting compound: 2-Oxobutanoate <=> (S)-2-Aceto-2-hydroxybutanoate. Pyruvate + 2-Oxobutanoate <=> (S)-2-Aceto-2-hydroxybutanoate + CO2 (R08648, EC 2.2.1.6). Catalysed by acetolactate synthase I/II/III large subunit: ilvG; acetolactate synthase II small subunit: AB6B39_14885.
Step 7: (S)-2-Aceto-2-hydroxybutanoate <=> (R)-3-Hydroxy-3-methyl-2-oxopentanoate (R05069, EC 1.1.1.86). Catalysed by ketol-acid reductoisomerase: ilvC.
Step 8: (R)-3-Hydroxy-3-methyl-2-oxopentanoate <=> (R)-2,3-Dihydroxy-3-methylpentanoate. (R)-2,3-Dihydroxy-3-methylpentanoate + NADP+ <=> (R)-3-Hydroxy-3-methyl-2-oxopentanoate + NADPH + H+ (R05068, EC 1.1.1.86). Catalysed by ketol-acid reductoisomerase: ilvC.
Step 9: (R)-2,3-Dihydroxy-3-methylpentanoate <=> (S)-3-Methyl-2-oxopentanoic acid. (R)-2,3-Dihydroxy-3-methylpentanoate <=> (S)-3-Methyl-2-oxopentanoic acid + H2O (R05070, EC 4.2.1.9). Catalysed by dihydroxy-acid dehydratase: AB6B39_14860.
Step 10: (S)-3-Methyl-2-oxopentanoic acid <=> L-Isoleucine. L-Isoleucine + 2-Oxoglutarate <=> (S)-3-Methyl-2-oxopentanoic acid + L-Glutamate (R02199, EC 2.6.1.42). Catalysed by branched-chain amino acid aminotransferase: AB6B39_10425.

[Reaction sequence 2 (genes listed for only part of it)]
Step 1: Phosphoenolpyruvate + D-Erythrose 4-phosphate <=> 2-Dehydro-3-deoxy-D-arabino-heptonate 7-phosphate. Reaction R01826.
Step 2: 2-Dehydro-3-deoxy-D-arabino-heptonate 7-phosphate <=> 3-Dehydroquinate. 2-Dehydro-3-deoxy-D-arabino-heptonate 7-phosphate <=> 3-Dehydroquinate + Orthophosphate (R03083, EC 4.2.3.4). Catalysed by 3-dehydroquinate synthase: aroB (AB6B39_02765).
Step 3: 3-Dehydroquinate <=> 3-Dehydroshikimate. Reaction R03084.
Step 4: 3-Dehydroshikimate <=> Shikimate. Shikimate + NADP+ <=> 3-Dehydroshikimate + NADPH + H+ (R02413, EC 1.1.1.25). Catalysed by shikimate dehydrogenase: aroE (AB6B39_01830).
Step 5: Shikimate <=> Shikimate 3-phosphate. Reaction R02412.
Step 6: Shikimate 3-phosphate <=> 5-O-(1-Carboxyvinyl)-3-phosphoshikimate. Phosphoenolpyruvate + Shikimate 3-phosphate <=> Orthophosphate + 5-O-(1-Carboxyvinyl)-3-phosphoshikimate (R03460, EC 2.5.1.19). Catalysed by 3-phosphoshikimate 1-carboxyvinyltransferase: aroA (AB6B39_05805).
Step 7: 5-O-(1-Carboxyvinyl)-3-phosphoshikimate <=> Chorismate. 5-O-(1-Carboxyvinyl)-3-phosphoshikimate <=> Chorismate + Orthophosphate (R01714, EC 4.2.3.5). Catalysed by chorismate synthase: aroC (AB6B39_12230).

[Reaction sequence 3 (genes listed for only part of it)]
Step 1: Chorismate <=> Anthranilate. Chorismate + Ammonia <=> Anthranilate + Pyruvate + H2O (R00985, EC 4.1.3.27). Catalysed by anthranilate synthase component I: trpE (AB6B39_08960). Alternatively: Chorismate + L-Glutamine <=> Anthranilate + Pyruvate + L-Glutamate (R00986, EC 4.1.3.27). Catalysed by anthranilate synthase component I: trpE.
Step 2: Anthranilate <=> N-(5-Phospho-D-ribosyl)anthranilate. Reaction R01073.
Step 3: N-(5-Phospho-D-ribosyl)anthranilate <=> 1-(2-Carboxyphenylamino)-1-deoxy-D-ribulose 5-phosphate. Reaction R03509.
Step 4: 1-(2-Carboxyphenylamino)-1-deoxy-D-ribulose 5-phosphate <=> Indoleglycerol phosphate. 1-(2-Carboxyphenylamino)-1-deoxy-D-ribulose 5-phosphate <=> Indoleglycerol phosphate + CO2 + H2O (R03508, EC 4.1.1.48). Catalysed by indole-3-glycerol phosphate synthase: trpC (AB6B39_10155).
Step 5: Indoleglycerol phosphate <=> L-Tryptophan. L-Serine + Indoleglycerol phosphate <=> L-Tryptophan + D-Glyceraldehyde 3-phosphate + H2O (R02722, EC 4.2.1.20). Catalysed by tryptophan synthase alpha chain: trpA (AB6B39_08800).

[Reaction sequence 4 (genes listed for only part of it)]
Step 1: Acetyl-CoA + Oxaloacetate <=> Citrate. Reaction R00351.
Step 2: Citrate <=> cis-Aconitate. Citrate <=> cis-Aconitate + H2O (R01325, EC 4.2.1.3). Catalysed by aconitate hydratase A / 2-methylisocitrate dehydratase: acnA (AB6B39_02080).
Step 3: cis-Aconitate <=> Isocitrate. Isocitrate <=> cis-Aconitate + H2O (R01900, EC 4.2.1.3). Catalysed by aconitate hydratase A / 2-methylisocitrate dehydratase: acnA.
Step 4: Isocitrate <=> Glyoxylate. Reaction R00479.
Step 5: Acetyl-CoA + Glyoxylate <=> (S)-Malate. (S)-Malate + CoA <=> Acetyl-CoA + H2O + Glyoxylate (R00472, EC 2.3.3.9). Catalysed by malate synthase: aceB (AB6B39_00505).
Step 6: (S)-Malate <=> Oxaloacetate. (S)-Malate + NAD+ <=> Oxaloacetate + NADH + H+ (R00342, EC 1.1.1.37). Catalysed by malate dehydrogenase: mdh (AB6B39_11655).

[Reaction sequence 5 (genes listed for only part of it)]
Step 1: L-Valine <=> 3-Methyl-2-oxobutanoic acid. Reaction R01214 (AB6B39_10425), as in step 5 of reaction sequence 1.
Step 2: 3-Methyl-2-oxobutanoic acid <=> 2-Dehydropantoate. 5,10-Methylenetetrahydrofolate + 3-Methyl-2-oxobutanoic acid + H2O <=> Tetrahydrofolate + 2-Dehydropantoate (R01226, EC 2.1.2.11). Catalysed by 3-methyl-2-oxobutanoate hydroxymethyltransferase: panB (AB6B39_11145).
Step 3: 2-Dehydropantoate <=> (R)-Pantoate. Reaction R02472.
Step 4: New starting compound: L-Aspartate <=> beta-Alanine. L-Aspartate <=> beta-Alanine + CO2 (R00489, EC 4.1.1.11). Catalysed by aspartate 1-decarboxylase: panD (AB6B39_12130).
Step 5: (R)-Pantoate + beta-Alanine <=> Pantothenate. ATP + (R)-Pantoate + beta-Alanine <=> AMP + Diphosphate + Pantothenate (R02473, EC 6.3.2.1). Catalysed by pantoate--beta-alanine ligase: panC (AB6B39_07660).

[Reaction sequence 6]
Step 1: D-Glucose 1-phosphate <=> dTDP-glucose. dTTP + D-Glucose 1-phosphate <=> Diphosphate + dTDP-glucose (R02328, EC 2.7.7.24). Catalysed by glucose-1-phosphate thymidylyltransferase: rfbA (AB6B39_00310).
Step 2: dTDP-glucose <=> dTDP-4-oxo-6-deoxy-D-glucose. dTDP-glucose <=> dTDP-4-oxo-6-deoxy-D-glucose + H2O (R06513, EC 4.2.1.46). Catalysed by dTDP-glucose 4,6-dehydratase: rfbB (AB6B39_00320).
Step 3: dTDP-4-oxo-6-deoxy-D-glucose <=> dTDP-4-dehydro-beta-L-rhamnose (R06514, EC 5.1.3.13). Catalysed by dTDP-4-dehydrorhamnose 3,5-epimerase: rfbC (AB6B39_01725).
Step 4: dTDP-4-dehydro-beta-L-rhamnose <=> dTDP-L-rhamnose. dTDP-L-rhamnose + NADP+ <=> dTDP-4-dehydro-beta-L-rhamnose + NADPH + H+ (R02777, EC 1.1.1.133). Catalysed by dTDP-4-dehydrorhamnose reductase: rfbD (AB6B39_00315).

[Reaction sequence 7 (genes listed for only part of it)]
Step 1: 3-Methyl-2-oxobutanoic acid + Acetyl-CoA <=> alpha-Isopropylmalate. Reaction R01213.
Step 2: alpha-Isopropylmalate <=> (2R,3S)-3-Isopropylmalate. alpha-Isopropylmalate <=> 2-Isopropylmaleate + H2O (R03968, EC 4.2.1.33). Catalysed by 3-isopropylmalate/(R)-2-methylmalate dehydratase small subunit: leuD (AB6B39_06815), leuD (AB6B39_14910). Then: (2R,3S)-3-Isopropylmalate <=> 2-Isopropylmaleate + H2O (R04001, EC 4.2.1.33). Catalysed by 3-isopropylmalate/(R)-2-methylmalate dehydratase small subunit: leuD.
Step 3: (2R,3S)-3-Isopropylmalate => 4-Methyl-2-oxopentanoate. (2R,3S)-3-Isopropylmalate + NAD+ <=> (2S)-2-Isopropyl-3-oxosuccinate + NADH + H+ (R04426, EC 1.1.1.85). Catalysed by 3-isopropylmalate dehydrogenase: leuB (AB6B39_14915). Then: 4-Methyl-2-oxopentanoate + CO2 <=> (2S)-2-Isopropyl-3-oxosuccinate (R01652). Non-enzymatic.

[Reaction sequence 8]
Step 1: L-Serine <=> O-Acetyl-L-serine. L-Serine + Acetyl-CoA <=> O-Acetyl-L-serine + CoA (R00586, EC 2.3.1.30). Catalysed by serine O-acetyltransferase: cysE (AB6B39_09040).
Step 2: O-Acetyl-L-serine + Hydrogen sulfide <=> L-Cysteine. O-Acetyl-L-serine + Hydrogen sulfide <=> L-Cysteine + Acetate (R00897, EC 2.5.1.47). Catalysed by cysteine synthase: AB6B39_08815.

[Reaction sequence 9 (genes listed for only part of it)]
Step 1: 5-Phospho-alpha-D-ribose 1-diphosphate <=> 1-(5-Phospho-D-ribosyl)-ATP. 1-(5-Phospho-D-ribosyl)-ATP + Diphosphate <=> ATP + 5-Phospho-alpha-D-ribose 1-diphosphate (R01071, EC 2.4.2.17). Catalysed by ATP phosphoribosyltransferase: hisG (AB6B39_09430).
Step 2: 1-(5-Phospho-D-ribosyl)-ATP <=> Phosphoribosyl-AMP. 1-(5-Phospho-D-ribosyl)-ATP + H2O <=> Phosphoribosyl-AMP + Diphosphate (R04035, EC 3.6.1.31). Catalysed by phosphoribosyl-AMP cyclohydrolase / phosphoribosyl-ATP pyrophosphohydrolase: hisIE (AB6B39_09400).
Step 3: Phosphoribosyl-AMP <=> 5-(5-Phospho-D-ribosylaminoformimino)-1-(5-phosphoribosyl)-imidazole-4-carboxamide. Phosphoribosyl-AMP + H2O <=> 5-(5-Phospho-D-ribosylaminoformimino)-1-(5-phosphoribosyl)-imidazole-4-carboxamide (R04037, EC 3.5.4.19). Catalysed by phosphoribosyl-AMP cyclohydrolase / phosphoribosyl-ATP pyrophosphohydrolase: hisIE.
Step 4: 5-(5-Phospho-D-ribosylaminoformimino)-1-(5-phosphoribosyl)-imidazole-4-carboxamide <=> N-(5'-Phospho-D-1'-ribulosylformimino)-5-amino-1-(5''-phospho-D-ribosyl)-4-imidazolecarboxamide (R04640, EC 5.3.1.16). Catalysed by phosphoribosylformimino-5-aminoimidazole carboxamide ribotide isomerase: hisA (AB6B39_09410).
Step 5: N-(5'-Phospho-D-1'-ribulosylformimino)-5-amino-1-(5''-phospho-D-ribosyl)-4-imidazolecarboxamide <=> D-erythro-1-(Imidazol-4-yl)glycerol 3-phosphate. N-(5'-Phospho-D-1'-ribulosylformimino)-5-amino-1-(5''-phospho-D-ribosyl)-4-imidazolecarboxamide + L-Glutamine <=> D-erythro-1-(Imidazol-4-yl)glycerol 3-phosphate + 1-(5'-Phosphoribosyl)-5-amino-4-imidazolecarboxamide + L-Glutamate (R04558, EC 4.3.2.10). Catalysed by imidazole glycerol-phosphate synthase subunit HisF: AB6B39_00865; imidazole glycerol-phosphate synthase subunit HisH: hisH (AB6B39_00870), hisH (AB6B39_09415).
Step 6: D-erythro-1-(Imidazol-4-yl)glycerol 3-phosphate <=> 3-(Imidazol-4-yl)-2-oxopropyl phosphate. D-erythro-1-(Imidazol-4-yl)glycerol 3-phosphate <=> 3-(Imidazol-4-yl)-2-oxopropyl phosphate + H2O (R03457, EC 4.2.1.19). Catalysed by imidazoleglycerol-phosphate dehydratase / histidinol-phosphatase: hisC (AB6B39_09420).
Step 7: 3-(Imidazol-4-yl)-2-oxopropyl phosphate <=> L-Histidinol phosphate. Reaction R03243.
Step 8: L-Histidinol phosphate <=> L-Histidinol. L-Histidinol phosphate + H2O <=> L-Histidinol + Orthophosphate (R03013, EC 3.1.3.15). Catalysed by imidazoleglycerol-phosphate dehydratase / histidinol-phosphatase: hisC.
Step 9: L-Histidinol <=> L-Histidinal. L-Histidinol + NAD+ <=> L-Histidinal + NADH + H+ (R03012, EC 1.1.1.23). Catalysed by histidinol dehydrogenase: hisD (AB6B39_09425).
Step 10: L-Histidinal <=> L-Histidine. L-Histidinal + H2O + NAD+ <=> L-Histidine + NADH + H+ (R01163, EC 1.1.1.23). Catalysed by histidinol dehydrogenase: hisD.

[Reaction sequence 10 (genes listed for only part of it)]
Step 1: L-Glutamate <=> L-Glutamyl-tRNA(Glu). tRNA(Glu) + L-Glutamate + ATP <=> L-Glutamyl-tRNA(Glu) + Diphosphate + AMP (R05578, EC 6.1.1.17). Catalysed by glutamyl-tRNA synthetase: gltX (AB6B39_08950), gltX (AB6B39_10170).
Step 2: L-Glutamyl-tRNA(Glu) <=> (S)-4-Amino-5-oxopentanoate. Reaction R04109.
Step 3: (S)-4-Amino-5-oxopentanoate <=> 5-Aminolevulinate. Reaction R02272.
Step 4: 5-Aminolevulinate <=> Porphobilinogen. 2 5-Aminolevulinate <=> Porphobilinogen + 2 H2O (R00036, EC 4.2.1.24). Catalysed by porphobilinogen synthase: hemB (AB6B39_09140).
Step 5: Porphobilinogen <=> Hydroxymethylbilane. 4 Porphobilinogen + H2O <=> Hydroxymethylbilane + 4 Ammonia (R00084, EC 2.5.1.61). Catalysed by hydroxymethylbilane synthase: hemC (AB6B39_10885).
Step 6: Hydroxymethylbilane <=> Uroporphyrinogen III. Reaction R03165.
Step 7: Uroporphyrinogen III <=> Coproporphyrinogen III. Uroporphyrinogen III <=> Coproporphyrinogen III + 4 CO2 (R03197, EC 4.1.1.37). Catalysed by uroporphyrinogen decarboxylase: hemE (AB6B39_01815).
Step 8: Coproporphyrinogen III <=> Protoporphyrinogen IX. Coproporphyrinogen III + Oxygen <=> Protoporphyrinogen IX + 2 CO2 + 2 H2O (R03220, EC 1.3.3.3). Catalysed by coproporphyrinogen III oxidase: hemF (AB6B39_04440). Alternatively: Coproporphyrinogen III + 2 S-Adenosyl-L-methionine <=> Protoporphyrinogen IX + 2 CO2 + 2 L-Methionine + 2 5'-Deoxyadenosine (R06895, EC 1.3.98.3). Catalysed by oxygen-independent coproporphyrinogen III oxidase: hemN (AB6B39_03960).
Step 9: Protoporphyrinogen IX => Protoporphyrin. Reaction R03222 or R09489 or R12605.
Step 10: Protoporphyrin <=> Heme. Protoporphyrin + Fe2+ <=> Heme + 2 H+ (R00310, EC 4.98.1.1). Catalysed by protoporphyrin/coproporphyrin ferrochelatase: hemH (AB6B39_09350).

[Reaction sequence 11 (genes listed for only part of it)]
Step 1: L-Aspartate <=> 4-Phospho-L-aspartate. Reaction R00480.
Step 2: 4-Phospho-L-aspartate <=> L-Aspartate 4-semialdehyde. Reaction R02291.
Step 3: L-Aspartate 4-semialdehyde <=> (2S,4S)-4-Hydroxy-2,3,4,5-tetrahydrodipicolinate. L-Aspartate 4-semialdehyde + Pyruvate <=> (2S,4S)-4-Hydroxy-2,3,4,5-tetrahydrodipicolinate + H2O (R10147, EC 4.3.3.7). Catalysed by 4-hydroxy-tetrahydrodipicolinate synthase: dapA (AB6B39_11640).
Step 4: (2S,4S)-4-Hydroxy-2,3,4,5-tetrahydrodipicolinate <=> 2,3,4,5-Tetrahydrodipicolinate. 2,3,4,5-Tetrahydrodipicolinate + NAD+ + H2O <=> (2S,4S)-4-Hydroxy-2,3,4,5-tetrahydrodipicolinate + NADH + H+ (R04198, EC 1.17.1.8). Catalysed by 4-hydroxy-tetrahydrodipicolinate reductase: dapB (AB6B39_02580). Alternatively: 2,3,4,5-Tetrahydrodipicolinate + NADP+ + H2O <=> (2S,4S)-4-Hydroxy-2,3,4,5-tetrahydrodipicolinate + NADPH + H+ (R04199, EC 1.17.1.8). Catalysed by 4-hydroxy-tetrahydrodipicolinate reductase: dapB.
Step 5: 2,3,4,5-Tetrahydrodipicolinate <=> LL-2,6-Diaminoheptanedioate. Reaction R07613.
Step 6: LL-2,6-Diaminoheptanedioate <=> meso-2,6-Diaminoheptanedioate (R02735, EC 5.1.1.7). Catalysed by diaminopimelate epimerase: dapF (AB6B39_01930).
Step 7: meso-2,6-Diaminoheptanedioate <=> L-Lysine. meso-2,6-Diaminoheptanedioate <=> L-Lysine + CO2 (R00451, EC 4.1.1.20). Catalysed by diaminopimelate decarboxylase: lysA (AB6B39_00365).

[Reaction sequence 12 (genes listed for only part of it)]
Step 1: L-Glutamyl-tRNA(Glu) <=> (S)-4-Amino-5-oxopentanoate. Reaction R04109.
Step 2: (S)-4-Amino-5-oxopentanoate <=> 5-Aminolevulinate. Reaction R02272.
Step 3: 5-Aminolevulinate <=> Porphobilinogen. Reaction R00036 (hemB), as in step 4 of reaction sequence 10.
Step 4: Porphobilinogen <=> Hydroxymethylbilane. Reaction R00084 (hemC), as in step 5 of reaction sequence 10.
Step 5: Hydroxymethylbilane <=> Uroporphyrinogen III. Reaction R03165.
Step 6: Uroporphyrinogen III <=> Precorrin 2. 2 S-Adenosyl-L-methionine + Uroporphyrinogen III <=> 2 S-Adenosyl-L-homocysteine + Precorrin 2 (R03194, EC 2.1.1.107). Catalysed by uroporphyrin-III C-methyltransferase / precorrin-2 dehydrogenase / sirohydrochlorin ferrochelatase: cysG (AB6B39_09370).
Step 7: Precorrin 2 <=> Sirohydrochlorin. Precorrin 2 + NAD+ <=> Sirohydrochlorin + NADH + H+ (R03947, EC 1.3.1.76). Catalysed by uroporphyrin-III C-methyltransferase / precorrin-2 dehydrogenase / sirohydrochlorin ferrochelatase: cysG.
Step 8: Sirohydrochlorin <=> Siroheme. Siroheme + 2 H+ <=> Fe2+ + Sirohydrochlorin (R02864, EC 4.99.1.4). Catalysed by uroporphyrin-III C-methyltransferase / precorrin-2 dehydrogenase / sirohydrochlorin ferrochelatase: cysG.

[Reaction sequence 13 (genes listed for only part of it)]
Step 1: Ammonia <=> L-Glutamine. ATP + L-Glutamate + Ammonia <=> ADP + Orthophosphate + L-Glutamine (R00253, EC 6.3.1.2). Catalysed by glutamine synthetase: glnA (AB6B39_00345).
Step 2: L-Glutamine <=> Carbamoyl phosphate. 2 ATP + L-Glutamine + HCO3- + H2O <=> 2 ADP + Orthophosphate + L-Glutamate + Carbamoyl phosphate (R00575, EC 6.3.5.5). Catalysed by carbamoyl-phosphate synthase large subunit: carB (AB6B39_14630); carbamoyl-phosphate synthase small subunit: carA (AB6B39_13570).
Step 3: Carbamoyl phosphate <=> L-Citrulline. Carbamoyl phosphate + L-Ornithine <=> Orthophosphate + L-Citrulline (R01398, EC 2.1.3.3). Catalysed by ornithine carbamoyltransferase: argF (AB6B39_04370).
Step 4: L-Citrulline <=> N-(L-Arginino)succinate. ATP + L-Citrulline + L-Aspartate <=> AMP + Diphosphate + N-(L-Arginino)succinate (R01954, EC 6.3.4.5). Catalysed by argininosuccinate synthase: AB6B39_03145.
Step 5: N-(L-Arginino)succinate <=> L-Arginine. N-(L-Arginino)succinate <=> Fumarate + L-Arginine (R01086, EC 4.3.2.1). Catalysed by argininosuccinate lyase: argH (AB6B39_04090).
Step 6: L-Arginine <=> CO2 + Ammonia. Reaction R13308.

[Further reactions]
Acetyl-CoA <=> Acetoacetyl-CoA. 2 Acetyl-CoA <=> CoA + Acetoacetyl-CoA (R00238, EC 2.3.1.9). Catalysed by acetyl-CoA C-acetyltransferase: AB6B39_15310.
Glycine <=> L-Serine. 5,10-Methylenetetrahydrofolate + Glycine + H2O <=> Tetrahydrofolate + L-Serine (R00945, EC 2.1.2.1). Catalysed by glycine hydroxymethyltransferase: glyA (AB6B39_09150).
Glycine <=> Ammonia. Glycine + Tetrahydrofolate + NAD+ <=> 5,10-Methylenetetrahydrofolate + Ammonia + CO2 + NADH + H+ (R01221, EC 1.4.1.27). Catalysed by dihydrolipoyl dehydrogenase: lpdA (AB6B39_07930), lpdA (AB6B39_13720); glycine cleavage system T protein (aminomethyltransferase): gcvT (AB6B39_06180); glycine cleavage system H protein: gcvH (AB6B39_06185).
GTP <=> 2,5-Diamino-6-(5-phospho-D-ribosylamino)pyrimidin-4(3H)-one. GTP + 4 H2O <=> Formate + 2,5-Diamino-6-(5-phospho-D-ribosylamino)pyrimidin-4(3H)-one + 2 Orthophosphate (R00425, EC 3.5.4.25). Catalysed by 3,4-dihydroxy 2-butanone 4-phosphate synthase / GTP cyclohydrolase II: ribB (AB6B39_09165).
D-Ribulose 5-phosphate <=> L-3,4-Dihydroxybutan-2-one 4-phosphate. D-Ribulose 5-phosphate <=> L-3,4-Dihydroxybutan-2-one 4-phosphate + Formate (R07281, EC 4.1.99.12). Catalysed by 3,4-dihydroxy 2-butanone 4-phosphate synthase / GTP cyclohydrolase II: ribB.
5-Amino-6-(1-D-ribitylamino)uracil + L-3,4-Dihydroxybutan-2-one 4-phosphate <=> 6,7-Dimethyl-8-(D-ribityl)lumazine. 5-Amino-6-(1-D-ribitylamino)uracil + L-3,4-Dihydroxybutan-2-one 4-phosphate <=> 6,7-Dimethyl-8-(D-ribityl)lumazine + 2 H2O + Orthophosphate (R04457, EC 2.5.1.78). Catalysed by 6,7-dimethyl-8-ribityllumazine synthase: ribH (AB6B39_09170).
Demethylmenaquinol <=> Menaquinol. Demethylmenaquinol + S-Adenosyl-L-methionine <=> Menaquinol + S-Adenosyl-L-homocysteine (R09736, EC 2.1.1.163). Catalysed by demethylmenaquinone methyltransferase / 2-methoxy-6-polyprenyl-1,4-benzoquinol methylase: ubiE (AB6B39_02065).
4-Hydroxybenzoate + all-trans-Polyprenyl diphosphate <=> 4-Hydroxy-3-polyprenylbenzoate. all-trans-Polyprenyl diphosphate + 4-Hydroxybenzoate <=> 4-Hydroxy-3-polyprenylbenzoate + Diphosphate (R05000, EC 2.5.1.39). Catalysed by 4-hydroxybenzoate polyprenyltransferase: ubiA (AB6B39_12640).
2-Polyprenyl-6-hydroxyphenol <=> 2-Polyprenyl-6-methoxyphenol. 2-Polyprenyl-6-hydroxyphenol + S-Adenosyl-L-methionine <=> 2-Polyprenyl-6-methoxyphenol + S-Adenosyl-L-homocysteine (R08769, EC 2.1.1.222). Catalysed by 2-polyprenyl-6-hydroxyphenyl methylase / 3-demethylubiquinone-9 3-methyltransferase: ubiG (AB6B39_14710).
2-Methoxy-6-all-trans-polyprenyl-1,4-benzoquinol <=> 5-Methoxy-2-methyl-3-(all-trans-polyprenyl)benzene-1,4-diol. S-Adenosyl-L-methionine + 2-Methoxy-6-all-trans-polyprenyl-1,4-benzoquinol <=> S-Adenosyl-L-homocysteine + 5-Methoxy-2-methyl-3-(all-trans-polyprenyl)benzene-1,4-diol (R09737, EC 2.1.1.201). Catalysed by demethylmenaquinone methyltransferase / 2-methoxy-6-polyprenyl-1,4-benzoquinol methylase: ubiE.
3-Demethylubiquinol <=> Ubiquinol. S-Adenosyl-L-methionine + 3-Demethylubiquinol <=> S-Adenosyl-L-homocysteine + Ubiquinol (R12657, EC 2.1.1.64). Catalysed by 2-polyprenyl-6-hydroxyphenyl methylase / 3-demethylubiquinone-9 3-methyltransferase: ubiG.
D-Glyceraldehyde 3-phosphate + Pyruvate <=> 1-Deoxy-D-xylulose 5-phosphate. Pyruvate + D-Glyceraldehyde 3-phosphate <=> 1-Deoxy-D-xylulose 5-phosphate + CO2 (R05636, EC 2.2.1.7). Catalysed by 1-deoxy-D-xylulose-5-phosphate synthase: dxs (AB6B39_12330).
2-C-Methyl-D-erythritol 2,4-cyclodiphosphate <=> 1-Hydroxy-2-methyl-2-butenyl 4-diphosphate. 2-C-Methyl-D-erythritol 2,4-cyclodiphosphate + 2 Reduced ferredoxin <=> 1-Hydroxy-2-methyl-2-butenyl 4-diphosphate + H2O + 2 Oxidized ferredoxin (R08689, EC 1.17.7.1). Catalysed by (E)-4-hydroxy-3-methylbut-2-enyl-diphosphate synthase: ispG (AB6B39_15190).
2-C-Methyl-D-erythritol 2,4-cyclodiphosphate <=> 1-Hydroxy-2-methyl-2-butenyl 4-diphosphate. 1-Hydroxy-2-methyl-2-butenyl 4-diphosphate + H2O + Oxidized flavodoxin <=> 2-C-Methyl-D-erythritol 2,4-cyclodiphosphate + Reduced flavodoxin (R10859, EC 1.17.7.3). Catalysed by (E)-4-hydroxy-3-methylbut-2-enyl-diphosphate synthase: ispG.
1-Hydroxy-2-methyl-2-butenyl 4-diphosphate <=> Isopentenyl diphosphate. 1-Hydroxy-2-methyl-2-butenyl 4-diphosphate + 2 Reduced ferredoxin + 2 H+ <=> Isopentenyl diphosphate + 2 Oxidized ferredoxin + H2O (R05884, EC 1.17.7.4). Catalysed by 4-hydroxy-3-methylbut-2-en-1-yl diphosphate reductase: ispH (AB6B39_06155).
Glycine <=> 5-Aminolevulinate. Succinyl-CoA + Glycine <=> 5-Aminolevulinate + CoA + CO2 (R00830, EC 2.3.1.37). Catalysed by 5-aminolevulinate synthase: hemA (AB6B39_03950), hemA (AB6B39_09145).
Indoleglycerol phosphate <=> Indole. Indoleglycerol phosphate <=> Indole + D-Glyceraldehyde 3-phosphate (R02340, EC 4.2.1.20). Catalysed by tryptophan synthase alpha chain: trpA.

This pathway is Biosynthesis of secondary metabolites - Algimonas porphyrae.
KEGG pathway apop01110
Class: Pathway map
